Cardiolipin Biosynthesis CL(8:0/12:0/a-17:0/a-17:0) (SMP0668288)

Organism: Rattus norvegicus
Category: Metabolite Pathway / Metabolic
Propagated by homology from SMP0227290

Description:
Cardiolipin (CL) is an important component of the inner mitochondrial membrane where it constitutes about 20% of the total lipid composition. It is essential for the optimal function of numerous enzymes that are involved in mitochondrial energy metabolism (Wikipedia). Cardiolipin biosynthesis occurs mainly in the mitochondria, but there also exists an alternative synthesis route for CDP-diacylglycerol that takes place in the endoplasmic reticulum. This second route may supplement this pathway. All membrane-localized enzymes are coloured dark green in the image. First, dihydroxyacetone phosphate (or glycerone phosphate) from glycolysis is used by the cytosolic enzyme glycerol-3-phosphate dehydrogenase [NAD(+)] to synthesize sn-glycerol 3-phosphate. Second, the mitochondrial outer membrane enzyme glycerol-3-phosphate acyltransferase esterifies an acyl-group to the sn-1 position of sn-glycerol 3-phosphate to form 1-acyl-sn-glycerol 3-phosphate (lysophosphatidic acid or LPA). Third, the enzyme 1-acyl-sn-glycerol-3-phosphate acyltransferase converts LPA into phosphatidic acid (PA or 1,2-diacyl-sn-glycerol 3-phosphate) by esterifying an acyl-group to the sn-2 position of the glycerol backbone. PA is then transferred to the inner mitochondrial membrane to continue cardiolipin synthesis. Fourth, magnesium-dependent phosphatidate cytidylyltransferase catalyzes the conversion of PA into CDP-diacylglycerol. Fifth, CDP-diacylglycerol--glycerol-3-phosphate 3-phosphatidyltransferase synthesizes phosphatidylglycerophosphate (PGP). Sixth, phosphatidylglycerophosphatase and protein-tyrosine phosphatase dephosphorylates PGP to form phosphatidylglycerol (PG). Last, cardiolipin synthase catalyzes the synthesis of cardiolipin by transferring a phosphatidyl group from a second CDP-diacylglycerol to PG. It requires a divalent metal cation cofactor.

References:
PMID 15057822, PMID 22673903, PMID 15489334, PMID 15632090